Metabolic pathways - Hymenobacter sp. BT18 (part 5 of 7)
KEGG pathway hrs01100
Organism: Hymenobacter sp. BT18 (Prokaryotes > Bacteria > Bacteroidota > Hymenobacter)
The steps and any description are KEGG's general ones. This genome's genes are matched to them by orthology.

## GDP-DDmanHep biosynthesis, sedoheptulose-7P => GDP-DDmanHep (module M01028, partly present)
Step 2: D-glycero-alpha-D-manno-Heptose 7-phosphate <=> D-glycero-alpha-D-manno-Heptose 1,7-bisphosphate. Reaction R09770. No gene is listed for this step.
Step 3: D-glycero-alpha-D-manno-Heptose 1,7-bisphosphate <=> D-glycero-alpha-D-manno-Heptose 1-phosphate. D-glycero-alpha-D-manno-Heptose 1,7-bisphosphate + H2O <=> D-glycero-alpha-D-manno-Heptose 1-phosphate + Orthophosphate (R09771, EC 3.1.3.83). Catalysed by D-glycero-D-manno-heptose 1,7-bisphosphate phosphatase: HER32_05060.
Step 4: D-glycero-alpha-D-manno-Heptose 1-phosphate <=> GDP-D-glycero-alpha-D-manno-heptose. Reaction R09772. No gene is listed for this step.

## Lutein biosynthesis, plants, lycopene => lutein (module M01040, partly present)
Step 1: Lycopene <=> delta-Carotene. Reaction R06963. No gene is listed for this step.
Step 2: delta-Carotene <=> alpha-Carotene (R06962, EC 5.5.1.19). Catalysed by lycopene beta-cyclase: HER32_10825.
Step 3: alpha-Carotene <=> Zeinoxanthin. alpha-Carotene + 2 Reduced ferredoxin + H+ + Oxygen <=> Zeinoxanthin + 2 Oxidized ferredoxin + H2O (R07530, EC 1.14.15.24). Catalysed by beta-carotene 3-hydroxylase: HER32_16935.
Step 4: Zeinoxanthin <=> Lutein. Reaction R07531. No gene is listed for this step.

## Further reactions
* 3-Oxopropanoate <=> 3-Hydroxypropanoate. 3-Hydroxypropanoate + NADP+ <=> 3-Oxopropanoate + NADPH + H+ (R09289, EC 1.1.1.-). Catalysed by 3-hydroxy acid dehydrogenase / malonic semialdehyde reductase: HER32_19310.
* 3-Hydroxypropionyl-CoA <=> Propenoyl-CoA. 3-Hydroxypropionyl-CoA <=> Propenoyl-CoA + H2O (R03045, EC 4.2.1.17). Catalysed by enoyl-CoA hydratase: HER32_19265.
* 2-Hydroxymuconate semialdehyde <=> 2-Hydroxymuconate. 2-Hydroxymuconate semialdehyde + NAD+ + H2O <=> 2-Hydroxymuconate + NADH + H+ (R02762, EC 1.2.1.85). Catalysed by aminomuconate-semialdehyde/2-hydroxymuconate-6-semialdehyde dehydrogenase: HER32_09595.
* 2-Hydroxy-5-methyl-cis,cis-muconic semialdehyde <=> 2-Hydroxy-5-methyl-cis,cis-muconate. 2-Hydroxy-5-methyl-cis,cis-muconic semialdehyde + NAD+ + H2O <=> 2-Hydroxy-5-methyl-cis,cis-muconate + NADH + H+ (R05353, EC 1.2.1.85). Catalysed by aminomuconate-semialdehyde/2-hydroxymuconate-6-semialdehyde dehydrogenase: HER32_09595.
* 3-Oxo-OPC8-CoA <=> OPC6-CoA. OPC6-CoA + Acetyl-CoA <=> CoA + 3-Oxo-OPC8-CoA (R07891, EC 2.3.1.16). Catalysed by acetyl-CoA acyltransferase: HER32_13005.
* 3-Oxo-OPC6-CoA <=> OPC4-CoA. OPC4-CoA + Acetyl-CoA <=> CoA + 3-Oxo-OPC6-CoA (R07895, EC 2.3.1.16). Catalysed by acetyl-CoA acyltransferase: HER32_13005.
* 3-Oxo-OPC4-CoA <=> (+)-7-Isojasmonic acid CoA. (+)-7-Isojasmonic acid CoA + Acetyl-CoA <=> CoA + 3-Oxo-OPC4-CoA (R07899, EC 2.3.1.16). Catalysed by acetyl-CoA acyltransferase: HER32_13005.
* Pyruvate <=> Oxaloacetate. ATP + Pyruvate + HCO3- <=> ADP + Orthophosphate + Oxaloacetate (R00344, EC 6.4.1.1). Catalysed by pyruvate carboxylase: HER32_18180.
* (2S)-Ethylmalonyl-CoA <=> (2R)-Ethylmalonyl-CoA (R09979, EC 5.1.99.1). Catalysed by methylmalonyl-CoA/ethylmalonyl-CoA epimerase: mce.
* 2-Oxoglutarate <=> L-Glutamate. L-Glutamate + NADP+ + H2O <=> 2-Oxoglutarate + Ammonia + NADPH + H+ (R00248, EC 1.4.1.13, 1.4.1.3). Catalysed by glutamate dehydrogenase (NAD(P)+): HER32_09730; glutamate synthase (NADPH) large chain: gltB (HER32_02640); glutamate synthase (NADPH) small chain: HER32_02645.
* D-Erythrose 4-phosphate + Glycerone phosphate <=> Sedoheptulose 1,7-bisphosphate. Sedoheptulose 1,7-bisphosphate <=> Glycerone phosphate + D-Erythrose 4-phosphate (R01829, EC 4.1.2.13). Catalysed by fructose-bisphosphate aldolase, class II: fbaA; fructose-bisphosphate aldolase, class I: HER32_06505.
* (S)-3-Hydroxy-3-methylglutaryl-CoA <=> (R)-Mevalonate. (R)-Mevalonate + CoA + 2 NADP+ <=> (S)-3-Hydroxy-3-methylglutaryl-CoA + 2 NADPH + 2 H+ (R02082, EC 1.1.1.34). Catalysed by hydroxymethylglutaryl-CoA reductase (NADPH): HER32_08935.
* (5S,6S)-6-Amino-5-hydroxycyclohexa-1,3-diene-1-carboxylate <=> (1R,6S)-6-Amino-5-oxocyclohex-2-ene-1-carboxylate (R09707, EC 5.3.3.17). Catalysed by trans-2,3-dihydro-3-hydroxyanthranilate isomerase: HER32_02415.
* 5-Oxopentanoate <=> Glutarate. 5-Oxopentanoate + NAD+ + H2O <=> Glutarate + NADH + H+ (R02401, EC 1.2.1.20). Catalysed by succinate-semialdehyde dehydrogenase / glutarate-semialdehyde dehydrogenase: HER32_18990.
* Glutaryl-CoA <=> Crotonoyl-CoA. Glutaryl-CoA + Electron-transferring flavoprotein <=> Crotonoyl-CoA + Reduced electron-transferring flavoprotein + CO2 (R02488, EC 1.3.8.6). Catalysed by glutaryl-CoA dehydrogenase: HER32_07205.
* L-2-Aminoadipate 6-semialdehyde <=> L-2-Aminoadipate (R13037). Catalysed by L-aminoadipate-semialdehyde dehydrogenase: HER32_07520.
* 2-Phosphoglycolate <=> Glycolate. 2-Phosphoglycolate + H2O <=> Glycolate + Orthophosphate (R01334, EC 3.1.3.18). Catalysed by phosphoglycolate phosphatase: HER32_14070.
* Uridine <=> alpha-D-Ribose 1-phosphate. Uridine + Orthophosphate <=> Uracil + alpha-D-Ribose 1-phosphate (R01876, EC 2.4.2.3). Catalysed by uridine phosphorylase: HER32_19410.
* Thiamin monophosphate <=> Thiamin diphosphate. ATP + Thiamin monophosphate <=> ADP + Thiamin diphosphate (R00617, EC 2.7.4.16). Catalysed by thiamine-monophosphate kinase: thiL (HER32_03580).
* 2-Methoxy-6-all-trans-polyprenyl-1,4-benzoquinol <=> 5-Methoxy-2-methyl-3-(all-trans-polyprenyl)benzene-1,4-diol. S-Adenosyl-L-methionine + 2-Methoxy-6-all-trans-polyprenyl-1,4-benzoquinol <=> S-Adenosyl-L-homocysteine + 5-Methoxy-2-methyl-3-(all-trans-polyprenyl)benzene-1,4-diol (R09737, EC 2.1.1.201). Catalysed by demethylmenaquinone methyltransferase / 2-methoxy-6-polyprenyl-1,4-benzoquinol methylase: ubiE.
* Cob(II)yrinate a,c diamide <=> Adenosyl cobyrinate a,c diamide. 2 ATP + 2 Cob(II)yrinate a,c diamide + [Reduced NADPH---hemoprotein reductase] <=> 2 Triphosphate + 2 Adenosyl cobyrinate a,c diamide + [Oxidized NADPH---hemoprotein reductase] (R12184, EC 2.5.1.17). Catalysed by cob(I)alamin adenosyltransferase: HER32_05820.
* 3,4-Dihydroxy-L-phenylalanine <=> 4,5-seco-Dopa. 3,4-Dihydroxy-L-phenylalanine + Oxygen <=> 4,5-seco-Dopa (R08836, EC 1.13.11.-). Catalysed by 4,5-DOPA dioxygenase extradiol: ygiD (HER32_02510).
* Oxaloacetate <=> L-Aspartate. L-Aspartate + 2-Oxoglutarate <=> Oxaloacetate + L-Glutamate (R00355, EC 2.6.1.1). Catalysed by aspartate aminotransferase: HER32_03820, HER32_14150, HER32_16245, HER32_19530.
* Coenzyme M 7-mercaptoheptanoylthreonine-phosphate heterodisulfide <=> Coenzyme B + Coenzyme M. Coenzyme M 7-mercaptoheptanoylthreonine-phosphate heterodisulfide + Dihydromethanophenazine <=> Coenzyme B + Coenzyme M + Methanophenazine (R04540, EC 1.8.98.1). Catalysed by heterodisulfide reductase subunit D: HER32_10015.
* Anthraniloyl-CoA <=> 2-Methylquinolin-4-ol. Anthraniloyl-CoA + 2 Malonyl-CoA <=> 2-Methylquinolin-4-ol + 3 CO2 + 3 CoA (R12049, EC 2.3.1.-). Catalysed by acyl carrier protein: HER32_12635, HER32_15105.
* Indoleglycerol phosphate <=> Indole. Indoleglycerol phosphate <=> Indole + D-Glyceraldehyde 3-phosphate (R02340, EC 4.2.1.20). Catalysed by tryptophan synthase alpha chain: HER32_18125; tryptophan synthase beta chain: trpB.
* Acetate <=> Acetyl-CoA. ATP + Acetate + CoA <=> AMP + Diphosphate + Acetyl-CoA (R00235, EC 6.2.1.1). Catalysed by acetyl-CoA synthetase: acs (HER32_19610).
* 5,10-Methylenetetrahydrofolate <=> 5-Methyltetrahydrofolate. 5-Methyltetrahydrofolate + NAD+ <=> 5,10-Methylenetetrahydrofolate + NADH + H+ (R07168, EC 1.5.1.54). Catalysed by methylenetetrahydrofolate reductase (NADH): metF (HER32_09055).
* 2-Oxo-3-hydroxy-4-phosphobutanoate <=> O-Phospho-4-hydroxy-L-threonine. O-Phospho-4-hydroxy-L-threonine + 2-Oxoglutarate <=> 2-Oxo-3-hydroxy-4-phosphobutanoate + L-Glutamate (R05085, EC 2.6.1.52). Catalysed by phosphoserine aminotransferase: HER32_19360.
* 3-Amino-2-oxopropyl phosphate <=> Pyridoxine phosphate. 3-Amino-2-oxopropyl phosphate + 1-Deoxy-D-xylulose 5-phosphate <=> Pyridoxine phosphate + Orthophosphate + 2 H2O (R05838, EC 2.6.99.2). Catalysed by pyridoxine 5-phosphate synthase: HER32_12775.
* Pyridoxine phosphate <=> Pyridoxal phosphate. Pyridoxine phosphate + Oxygen <=> Hydrogen peroxide + Pyridoxal phosphate (R00278, EC 1.4.3.5). Catalysed by pyridoxamine 5'-phosphate oxidase: pdxH (HER32_00780).
* 2-Dehydro-3-deoxy-6-phospho-D-gluconate <=> D-Glyceraldehyde 3-phosphate + Pyruvate (R05605, EC 4.1.2.14). Catalysed by 2-dehydro-3-deoxyphosphogluconate aldolase / (4S)-4-hydroxy-2-oxoglutarate aldolase: HER32_13930.
* Thiamin monophosphate <=> Thiamine. Thiamin monophosphate + H2O <=> Thiamine + Orthophosphate (R02135, EC 3.1.3.100). Catalysed by ribosome biogenesis GTPase / thiamine phosphate phosphatase: rsgA (HER32_19240).
* UDP-N-acetyl-alpha-D-glucosamine <=> UDP-2-acetamido-2,6-dideoxy-beta-L-arabino-hexos-4-ulose. UDP-N-acetyl-alpha-D-glucosamine <=> UDP-2-acetamido-2,6-dideoxy-beta-L-arabino-hexos-4-ulose + H2O (R09697, EC 4.2.1.115). Catalysed by UDP-N-acetylglucosamine 4,6-dehydratase: pseB (HER32_18515).
* 2-trans,6-trans-Farnesal <=> Farnesoic acid. 2-trans,6-trans-Farnesal + NAD+ + H2O <=> Farnesoic acid + NADH + H+ (R08146, EC 1.2.1.3). Catalysed by aldehyde dehydrogenase (NAD+): HER32_11635.
* L-Threonine <=> 2-Oxobutanoate. L-Threonine <=> 2-Oxobutanoate + Ammonia (R00996, EC 4.3.1.19). Catalysed by threonine dehydratase: ilvA (HER32_04675).
* (Gal)1 (GlcNAc)2 (S)1 <=> (Gal)1 (GlcNAc)1 (S)1. G13074 + H2O <=> G01391 + N-Acetyl-D-glucosamine (R07809, EC 3.2.1.52). Catalysed by hexosaminidase: HER32_01885, HER32_05515.
* (Gal)1 (GlcNAc)2 (S)2 <=> (Gal)1 (GlcNAc)1 (S)1. G13073 + H2O <=> G01391 + N-Acetyl-D-glucosamine 6-sulfate (R07810, EC 3.2.1.52). Catalysed by hexosaminidase: HER32_01885, HER32_05515.
* 7,8-Dihydroneopterin 3'-triphosphate <=> 6-Pyruvoyltetrahydropterin. 7,8-Dihydroneopterin 3'-triphosphate <=> 6-Pyruvoyltetrahydropterin + Triphosphate (R04286, EC 4.2.3.12). Catalysed by 6-pyruvoyltetrahydropterin/6-carboxytetrahydropterin synthase: HER32_03160, HER32_06225.
* Futalosine <=> Dehypoxanthine futalosine. Futalosine + H2O <=> Dehypoxanthine futalosine + Hypoxanthine (R08587, EC 3.2.2.26). Catalysed by futalosine hydrolase: HER32_15325.
* Ammonia <=> L-Glutamine. ATP + L-Glutamate + Ammonia <=> ADP + Orthophosphate + L-Glutamine (R00253, EC 6.3.1.2). Catalysed by glutamine synthetase: HER32_01440.
* N-Acetylornithine <=> L-Ornithine. N-Acetylornithine + H2O <=> Acetate + L-Ornithine (R00669, EC 3.5.1.16). Catalysed by acetylornithine deacetylase: HER32_16400.
* L-Arginine <=> L-Ornithine + Urea. L-Arginine + H2O <=> L-Ornithine + Urea (R00551, EC 3.5.3.1). Catalysed by arginase: HER32_05045.
* Propanoyl-CoA <=> Propenoyl-CoA. Electron-transferring flavoprotein + Propanoyl-CoA <=> Reduced electron-transferring flavoprotein + Propenoyl-CoA (R04432, EC 1.3.8.1). Catalysed by butyryl-CoA dehydrogenase: HER32_08195.
* 3-Oxopropanoate <=> Acetyl-CoA. 3-Oxopropanoate + CoA + NAD+ <=> Acetyl-CoA + CO2 + NADH + H+ (R00705, EC 1.2.1.18, 1.2.1.27). Catalysed by malonate-semialdehyde dehydrogenase (acetylating) / methylmalonate-semialdehyde dehydrogenase: HER32_16325.
* 3-Oxopropanoate <=> Acetyl-CoA. 3-Oxopropanoate + CoA + NADP+ <=> Acetyl-CoA + CO2 + NADPH + H+ (R00706, EC 1.2.1.18). Catalysed by malonate-semialdehyde dehydrogenase (acetylating) / methylmalonate-semialdehyde dehydrogenase: HER32_16325.
* L-Ribulose 5-phosphate <=> D-Xylulose 5-phosphate (R05850, EC 5.1.3.4). Catalysed by L-ribulose-5-phosphate 4-epimerase: HER32_04255.
* 4'-Dephosphorylated 1-PEtN-KDO-lipid A <=> H. pylori KDO-lipid A. 4'-Dephosphorylated 1-PEtN-KDO-lipid A + H2O <=> H. pylori KDO-lipid A + (R)-3-(Tetradecanoyloxy)hexadecanoic acid (R12204, EC 3.1.1.-). Catalysed by lipid A 3-O-deacylase: HER32_09755.
* L-Serine <=> Pyruvate. L-Serine <=> Pyruvate + Ammonia (R00220, EC 4.3.1.17, 4.3.1.19). Catalysed by L-serine dehydratase: sdaAB (HER32_00830), sdaAA (HER32_12575); threonine dehydratase: ilvA.
* 3-Aminopropanal <=> beta-Alanine. 3-Aminopropanal + NAD+ + H2O <=> beta-Alanine + NADH + H+ (R00904, EC 1.2.1.3). Catalysed by aldehyde dehydrogenase (NAD+): HER32_11635.
* 8-Amino-7-(carboxyamino)nonanoate <=> Dethiobiotin. 8-Amino-7-(carboxyamino)nonanoate + ATP <=> Dethiobiotin + ADP + Orthophosphate (R12934, EC 6.3.3.3). Catalysed by dethiobiotin synthetase: bioD.
* L-Histidine <=> Hercynine. L-Histidine + 3 S-Adenosyl-L-methionine + H+ <=> Hercynine + 3 S-Adenosyl-L-homocysteine (R01169, EC 2.1.1.44). Catalysed by L-histidine Nalpha-methyltransferase: egtD (HER32_03815).
* Decaprenol phosphate + UDP-N-acetyl-D-glucosamine <=> GlcNAc-pyrophosphoryldecaprenol. UDP-N-acetyl-D-glucosamine + Decaprenol phosphate <=> UMP + GlcNAc-pyrophosphoryldecaprenol (R12075, EC 2.7.8.35). Catalysed by UDP-GlcNAc:undecaprenyl-phosphate/decaprenyl-phosphate GlcNAc-1-phosphate transferase: HER32_12430.
* 1D-myo-Inositol 3-phosphate <=> myo-Inositol. 1D-myo-Inositol 3-phosphate + H2O <=> myo-Inositol + Orthophosphate (R01187, EC 3.1.3.25). Catalysed by myo-inositol-1(or 4)-monophosphatase: HER32_10565.
* N4-Acetylaminobutanal <=> 4-Acetamidobutanoate. N4-Acetylaminobutanal + NAD+ + H2O <=> 4-Acetamidobutanoate + NADH + H+ (R05050, EC 1.2.1.3). Catalysed by aldehyde dehydrogenase (NAD+): HER32_11635.
* (S)-Malate <=> Pyruvate + CO2. (S)-Malate + NADP+ <=> Pyruvate + CO2 + NADPH + H+ (R00216, EC 1.1.1.40). Catalysed by malate dehydrogenase (oxaloacetate-decarboxylating)(NADP+): HER32_08480.
* 2,5-Dioxopentanoate <=> 2-Oxoglutarate. 2,5-Dioxopentanoate + NADP+ + H2O <=> 2-Oxoglutarate + NADPH + H+ (R00264, EC 1.2.1.3). Catalysed by aldehyde dehydrogenase (NAD+): HER32_11635.
* 3-(Methylthio)propanoate <=> 3-(Methylthio)propanoyl-CoA. ATP + 3-(Methylthio)propanoate + CoA <=> AMP + Diphosphate + 3-(Methylthio)propanoyl-CoA (R10820, EC 6.2.1.44). Catalysed by 3-(methylthio)propionyl---CoA ligase: HER32_03295.
* 1,6-Anhydro-N-acetyl-beta-muramate <=> N-Acetylmuramic acid 6-phosphate. ATP + 1,6-Anhydro-N-acetyl-beta-muramate + H2O <=> ADP + N-Acetylmuramic acid 6-phosphate (R12755, EC 2.7.1.170). Catalysed by anhydro-N-acetylmuramic acid kinase: HER32_07660.
* Prephenate <=> 3-(4-Hydroxyphenyl)pyruvate. Prephenate + NAD+ <=> 3-(4-Hydroxyphenyl)pyruvate + CO2 + NADH + H+ (R01728, EC 1.3.1.12). Catalysed by prephenate dehydrogenase: HER32_10485.
* Succinate semialdehyde <=> Succinate. Succinate semialdehyde + NAD+ + H2O <=> Succinate + NADH + H+ (R00713, EC 1.2.1.16). Catalysed by succinate-semialdehyde dehydrogenase / glutarate-semialdehyde dehydrogenase: HER32_18990.
* Succinate semialdehyde <=> Succinate. Succinate semialdehyde + NADP+ + H2O <=> Succinate + NADPH + H+ (R00714, EC 1.2.1.16, 1.2.1.79). Catalysed by succinate-semialdehyde dehydrogenase / glutarate-semialdehyde dehydrogenase: HER32_18990.
* alpha-D-Glucose 6-phosphate <=> D-Glucose 1-phosphate. D-Glucose 1-phosphate <=> alpha-D-Glucose 6-phosphate (R00959, EC 5.4.2.2). Catalysed by phosphoglucomutase: HER32_03760.
* L-Arogenate <=> L-Phenylalanine. L-Arogenate <=> L-Phenylalanine + H2O + CO2 (R00691, EC 4.2.1.51). Catalysed by prephenate dehydratase: HER32_10475.
* L-Glutamate 5-semialdehyde <=> L-Glutamate. L-Glutamate 5-semialdehyde + NADP+ + H2O <=> L-Glutamate + NADPH + H+ (R13148, EC 1.2.1.88). Catalysed by 1-pyrroline-5-carboxylate dehydrogenase: pruA (HER32_13805).
* Hexadecanoic acid <=> Palmitoyl-CoA. ATP + Hexadecanoic acid + CoA <=> AMP + Palmitoyl-CoA + Diphosphate (R01280, EC 6.2.1.3). Catalysed by long-chain-fatty-acid---CoA ligase: HER32_12985.
* Ubiquinone + NADH + H+ => Ubiquinol + NAD+. Ubiquinone + NADH + H+ + 4 H+ <=> Ubiquinol + NAD+ + 4 H+ (R11945, EC 7.1.1.2). Catalysed by NADH-quinone oxidoreductase subunit A: ndhC (HER32_13800); NADH-quinone oxidoreductase subunit B: HER32_13795; NADH-quinone oxidoreductase subunit C: HER32_13790; NADH-quinone oxidoreductase subunit D: HER32_13785; NADH-quinone oxidoreductase subunit E: HER32_13780; NADH-quinone oxidoreductase subunit F: nuoF (HER32_13775); NADH-quinone oxidoreductase subunit G: HER32_13770; NADH-quinone oxidoreductase subunit H: nuoH (HER32_13765); NADH-quinone oxidoreductase subunit I: HER32_13760; NADH-quinone oxidoreductase subunit J: HER32_13755; NADH-quinone oxidoreductase subunit K: nuoK (HER32_13730); NADH-quinone oxidoreductase subunit L: nuoL (HER32_13725); NADH-quinone oxidoreductase subunit M: HER32_13720; NADH-quinone oxidoreductase subunit N: HER32_13715.
* D-Ribose 5-phosphate <=> 5-Phospho-alpha-D-ribose 1-diphosphate. ATP + D-Ribose 5-phosphate <=> AMP + 5-Phospho-alpha-D-ribose 1-diphosphate (R01049, EC 2.7.6.1). Catalysed by ribose-phosphate pyrophosphokinase: HER32_15000.
* Plastoquinol + Oxidized plastocyanin => Plastoquinone + Reduced plastocyanin. Plastoquinol + 2 Oxidized plastocyanin + 2 H+ <=> Plastoquinone + 2 Reduced plastocyanin + 4 H+ (R03817, EC 7.1.1.6). Catalysed by cytochrome b6-f complex iron-sulfur subunit: HER32_13270.
* 2-Oxoadipate <=> Glutaryl-CoA. 2-Oxoadipate + CoA + NAD+ <=> Glutaryl-CoA + CO2 + NADH + H+ (R01933, EC 1.2.1.-). Catalysed by dihydrolipoyl dehydrogenase: lpdA; 2-oxoglutarate dehydrogenase E2 component (dihydrolipoamide succinyltransferase): odhB, HER32_19460.
* Malonyl-[acyl-carrier protein] + Hexadecanoyl-[acp] <=> 3-Oxostearoyl-[acp]. Hexadecanoyl-[acp] + Malonyl-[acyl-carrier protein] <=> 3-Oxostearoyl-[acp] + Acyl-carrier protein + CO2 (R07762, EC 2.3.1.179). Catalysed by 3-oxoacyl-[acyl-carrier-protein] synthase II: HER32_04105, fabF.
* 3-Oxostearoyl-[acp] <=> (3R)-3-Hydroxyoctadecanoyl-[acyl-carrier protein]. 3-Oxostearoyl-[acp] + NADPH + H+ <=> (3R)-3-Hydroxyoctadecanoyl-[acyl-carrier protein] + NADP+ (R07763, EC 1.1.1.100). Catalysed by 3-oxoacyl-[acyl-carrier protein] reductase: HER32_09570, fabG, HER32_18175.
* (2E)-Octadecenoyl-[acp] <=> Octadecanoyl-[acyl-carrier protein]. (2E)-Octadecenoyl-[acp] + NADH + H+ <=> Octadecanoyl-[acyl-carrier protein] + NAD+ (R07765, EC 1.3.1.9). Catalysed by enoyl-[acyl-carrier protein] reductase I: HER32_15765.
* Retinol <=> Retinal. Retinol + NAD+ <=> Retinal + NADH + H+ (R02124, EC 1.1.1.1). Catalysed by alcohol dehydrogenase, propanol-preferring: adhP (HER32_19650).
* Links beta-Carotene and Zeaxanthin. beta-Carotene + 4 Reduced ferredoxin + 2 H+ + 2 Oxygen <=> Zeaxanthin + 4 Oxidized ferredoxin + 2 H2O (R09747, EC 1.14.15.24). Catalysed by beta-carotene 3-hydroxylase: HER32_16935.
* Zeaxanthin <=> Adonixanthin. Zeaxanthin + 2 Reduced acceptor + 2 Oxygen <=> Adonixanthin + 2 Acceptor + 3 H2O (R07571, EC 1.14.99.64). Catalysed by beta-carotene/zeaxanthin 4-ketolase: HER32_16970.
* Adonixanthin <=> Astaxanthin. Adonixanthin + 2 Reduced acceptor + 2 Oxygen <=> Astaxanthin + 2 Acceptor + 3 H2O (R07573, EC 1.14.99.64). Catalysed by beta-carotene/zeaxanthin 4-ketolase: HER32_16970.
* CoA <=> Acyl-carrier protein. CoA + Apo-[acyl-carrier protein] <=> Adenosine 3',5'-bisphosphate + Acyl-carrier protein (R01625, EC 2.7.8.-). Catalysed by 4'-phosphopantetheinyl transferase: HER32_06110.
* Acyl-carrier protein <=> Pantetheine 4'-phosphate. Acyl-carrier protein + H2O <=> Pantetheine 4'-phosphate + Apo-[acyl-carrier protein] (R01623, EC 3.1.4.14). Catalysed by acyl carrier protein phosphodiesterase: HER32_01235.
* Hexadecanoyl-[acp] <=> Hexadecenoyl-[acyl-carrier protein]. Hexadecanoyl-[acp] + 2 Reduced ferredoxin + Oxygen + 2 H+ <=> Hexadecenoyl-[acyl-carrier protein] + 2 Oxidized ferredoxin + 2 H2O (R08161, EC 1.14.19.2). Catalysed by acyl-[acyl-carrier protein] desaturase: HER32_19175.
* Acetoacetyl-CoA <=> Acetoacetate. Succinyl-CoA + Acetoacetate <=> Succinate + Acetoacetyl-CoA (R00410, EC 2.8.3.5). Catalysed by 3-oxoacid CoA-transferase subunit A: HER32_05455; 3-oxoacid CoA-transferase subunit B: HER32_05460.
* Acetoacetyl-CoA <=> (S)-3-Hydroxybutanoyl-CoA. (S)-3-Hydroxybutanoyl-CoA + NADP+ <=> Acetoacetyl-CoA + NADPH + H+ (R01976, EC 1.1.1.157). Catalysed by 3-hydroxybutyryl-CoA dehydrogenase: HER32_00015, HER32_10110, HER32_11145.
* 3-Oxopropanoate <=> beta-Alanine. beta-Alanine + 2-Oxoglutarate <=> 3-Oxopropanoate + L-Glutamate (R00908, EC 2.6.1.55). Catalysed by taurine---2-oxoglutarate transaminase: HER32_16320.
* Propanoyl-CoA <=> Propanoyl phosphate. Propanoyl-CoA + Orthophosphate <=> Propanoyl phosphate + CoA (R00921, EC 2.3.1.8). Catalysed by phosphate acetyltransferase: pta.
* Propanoyl-CoA <=> 2-Methylacetoacetyl-CoA. Propanoyl-CoA + Acetyl-CoA <=> CoA + 2-Methylacetoacetyl-CoA (R00927, EC 2.3.1.16). Catalysed by acetyl-CoA acyltransferase: HER32_13005.
* 2,5-Dichloro-4-oxohex-2-enedioate <=> 2,5-Dichloro-carboxymethylenebut-2-en-4-olide. 2,5-Dichloro-carboxymethylenebut-2-en-4-olide + H2O <=> 2,5-Dichloro-4-oxohex-2-enedioate (R06835, EC 3.1.1.45). Catalysed by carboxymethylenebutenolidase: HER32_15425, HER32_18155.
* Fumarate <=> L-Aspartate. L-Aspartate <=> Fumarate + Ammonia (R00490, EC 4.3.1.1). Catalysed by aspartate ammonia-lyase: aspA (HER32_00755).
* L-Glutamate <=> L-Glutamine. L-Glutamine + H2O <=> L-Glutamate + Ammonia (R00256, EC 3.5.1.2, 6.3.5.5). Catalysed by carbamoyl-phosphate synthase large subunit: carB; carbamoyl-phosphate synthase small subunit: carA; phosphoribosylformylglycinamidine synthase subunit PurQ / glutaminase: HER32_11745.
* 2-Oxoglutaramate <=> 2-Oxoglutarate. 2-Oxoglutaramate + H2O <=> 2-Oxoglutarate + Ammonia (R00269, EC 3.5.1.3). Catalysed by omega-amidase: HER32_12140.
* L-Glutamate <=> D-Glutamate (R00260, EC 5.1.1.3). Catalysed by glutamate racemase: murI (HER32_03725).
* 2-Oxoglutarate <=> L-Glutamate. 2 L-Glutamate + NADP+ <=> L-Glutamine + 2-Oxoglutarate + NADPH + H+ (R00114, EC 1.4.1.13). Catalysed by glutamate synthase (NADPH) large chain: gltB; glutamate synthase (NADPH) small chain: HER32_02645.
* L-Glutamate <=> (S)-1-Pyrroline-5-carboxylate. (S)-1-Pyrroline-5-carboxylate + NAD+ + 2 H2O <=> L-Glutamate + NADH + H+ (R00707, EC 1.2.1.88). Catalysed by 1-pyrroline-5-carboxylate dehydrogenase: pruA.
* 2-Oxoglutarate <=> L-Glutamate. L-Glutamate + NAD+ + H2O <=> 2-Oxoglutarate + Ammonia + NADH + H+ (R00243, EC 1.4.1.3). Catalysed by glutamate dehydrogenase (NAD(P)+): HER32_09730.
* (4R)-4-Hydroxy-2-oxoglutarate <=> L-erythro-4-Hydroxyglutamate. L-erythro-4-Hydroxyglutamate + 2-Oxoglutarate <=> (4R)-4-Hydroxy-2-oxoglutarate + L-Glutamate (R05052, EC 2.6.1.1). Catalysed by aspartate aminotransferase: HER32_03820, HER32_14150, HER32_16245, HER32_19530.
* L-erythro-4-Hydroxyglutamate <=> L-1-Pyrroline-3-hydroxy-5-carboxylate. L-1-Pyrroline-3-hydroxy-5-carboxylate + NAD+ + 2 H2O <=> L-erythro-4-Hydroxyglutamate + NADH + H+ (R04444, EC 1.2.1.88). Catalysed by 1-pyrroline-5-carboxylate dehydrogenase: pruA.
* L-erythro-4-Hydroxyglutamate <=> L-1-Pyrroline-3-hydroxy-5-carboxylate. L-1-Pyrroline-3-hydroxy-5-carboxylate + NADP+ + 2 H2O <=> L-erythro-4-Hydroxyglutamate + NADPH + H+ (R04445, EC 1.2.1.88). Catalysed by 1-pyrroline-5-carboxylate dehydrogenase: pruA.
* L-erythro-4-Hydroxyglutamate <=> L-4-Hydroxyglutamate semialdehyde. L-erythro-4-Hydroxyglutamate + NADH + H+ <=> L-4-Hydroxyglutamate semialdehyde + NAD+ + H2O (R05051, EC 1.2.1.88). Catalysed by 1-pyrroline-5-carboxylate dehydrogenase: pruA.
* Hydroxypyruvate <=> 2-Hydroxy-3-oxopropanoate (R01394, EC 5.3.1.22). Catalysed by hydroxypyruvate isomerase: HER32_01695.
* Glycine <=> L-2-Amino-3-oxobutanoic acid. Acetyl-CoA + Glycine <=> CoA + L-2-Amino-3-oxobutanoic acid (R00371, EC 2.3.1.29). Catalysed by glycine C-acetyltransferase: HER32_00450, kbl (HER32_08680).
* Glycine <=> L-Threonine. L-Threonine <=> Glycine + Acetaldehyde (R00751, EC 4.1.2.48). Catalysed by threonine aldolase: HER32_04375.
* L-Aspartate <=> D-Aspartate (R00491, EC 5.1.1.13). Catalysed by aspartate racemase: HER32_16550.
* Acetate <=> Acetyl adenylate. ATP + Acetate <=> Diphosphate + Acetyl adenylate (R00316, EC 6.2.1.1). Catalysed by acetyl-CoA synthetase: acs.
* Acetyl adenylate <=> Acetyl-CoA. Acetyl adenylate + CoA <=> AMP + Acetyl-CoA (R00236, EC 6.2.1.1). Catalysed by acetyl-CoA synthetase: acs.
* Acetaldehyde <=> Acetate. Acetaldehyde + NAD+ + H2O <=> Acetate + NADH + H+ (R00710, EC 1.2.1.3). Catalysed by aldehyde dehydrogenase (NAD+): HER32_11635.
* Acetaldehyde <=> Acetate. Acetaldehyde + NADP+ + H2O <=> Acetate + NADPH + H+ (R00711, EC 1.2.1.-). Catalysed by aldehyde dehydrogenase: HER32_14740.
* alpha-D-Ribose 1,2-cyclic phosphate 5-phosphate <=> D-Ribose 1,5-bisphosphate. alpha-D-Ribose 1,2-cyclic phosphate 5-phosphate + H2O <=> D-Ribose 1,5-bisphosphate (R10205, EC 3.1.4.55). Catalysed by phosphoribosyl 1,2-cyclic phosphate phosphodiesterase: HER32_02785.
* Acetyl phosphate <=> Acetate. Acetyl phosphate + H2O <=> Acetate + Orthophosphate (R00317, EC 3.6.1.7). Catalysed by acylphosphatase: HER32_14905.
* Pyruvate <=> Acetyl-CoA. Pyruvate + CoA + NAD+ <=> Acetyl-CoA + CO2 + NADH + H+ (R00209, EC 1.2.1.104). Catalysed by pyruvate dehydrogenase E1 component subunit alpha: pdhA (HER32_10225); pyruvate dehydrogenase E1 component subunit beta: HER32_18570; dihydrolipoyl dehydrogenase: lpdA; pyruvate dehydrogenase E2 component (dihydrolipoyllysine-residue acetyltransferase): HER32_04570.
* Pyruvate <=> (R)-Lactate. (R)-Lactate + NAD+ <=> Pyruvate + NADH + H+ (R00704, EC 1.1.1.28). Catalysed by D-lactate dehydrogenase: HER32_19660.
* Pyruvate <=> L-Cysteine. L-Cysteine + H2O <=> Hydrogen sulfide + Pyruvate + Ammonia (R00782, EC 4.4.1.1). Catalysed by cystathionine gamma-lyase: HER32_02990, HER32_06520.
* L-Cystine <=> Thiocysteine. L-Cystine + H2O <=> Pyruvate + Ammonia + Thiocysteine (R02408, EC 4.4.1.1). Catalysed by cystathionine gamma-lyase: HER32_02990, HER32_06520.
* L-Cysteate <=> 3-Sulfopyruvate. L-Cysteate + 2-Oxoglutarate <=> 3-Sulfopyruvate + L-Glutamate (R02433, EC 2.6.1.1). Catalysed by aspartate aminotransferase: HER32_03820, HER32_14150, HER32_16245, HER32_19530.
* D-Alanine <=> D-Alanyl-D-alanine. ATP + 2 D-Alanine <=> ADP + Orthophosphate + D-Alanyl-D-alanine (R01150, EC 6.3.2.4). Catalysed by D-alanine-D-alanine ligase: HER32_17625.
* 3-Sulfinylpyruvate <=> 3-Sulfino-L-alanine. 3-Sulfino-L-alanine + 2-Oxoglutarate <=> 3-Sulfinylpyruvate + L-Glutamate (R02619, EC 2.6.1.1). Catalysed by aspartate aminotransferase: HER32_03820, HER32_14150, HER32_16245, HER32_19530.
* L-Cysteine + [Enzyme]-cysteine <=> [Enzyme]-S-sulfanylcysteine. [Enzyme]-cysteine + L-Cysteine <=> [Enzyme]-S-sulfanylcysteine + L-Alanine (R07460, EC 2.8.1.7). Catalysed by cysteine desulfurase: HER32_03695, HER32_12905.
* Taurine <=> Sulfoacetaldehyde. Taurine + 2-Oxoglutarate <=> Sulfoacetaldehyde + L-Glutamate (R01684, EC 2.6.1.55). Catalysed by taurine---2-oxoglutarate transaminase: HER32_16320.
* Mercaptopyruvate <=> L-Cysteine. L-Cysteine + 2-Oxoglutarate <=> Mercaptopyruvate + Glutamate (R00896, EC 2.6.1.1). Catalysed by aspartate aminotransferase: HER32_03820, HER32_14150, HER32_16245, HER32_19530.
* Phosphoenolpyruvate <=> Pyruvate. Nucleoside triphosphate + Pyruvate <=> NDP + Phosphoenolpyruvate (R02320, EC 2.7.1.40). Catalysed by pyruvate kinase: pyk.
* 2-Oxoglutarate <=> Succinyl-CoA. 2-Oxoglutarate + CoA + NAD+ <=> Succinyl-CoA + CO2 + NADH + H+ (R08549, EC 1.2.1.105). Catalysed by 2-oxoglutarate dehydrogenase E1 component: HER32_09340; dihydrolipoyl dehydrogenase: lpdA; 2-oxoglutarate dehydrogenase E2 component (dihydrolipoamide succinyltransferase): odhB, HER32_19460.
* D-Glutamate <=> D-Glutamine. D-Glutamine + H2O <=> D-Glutamate + Ammonia (R01579, EC 3.5.1.2). Catalysed by phosphoribosylformylglycinamidine synthase subunit PurQ / glutaminase: HER32_11745.
* 2-Methylpropanoyl-CoA <=> 2-Methylprop-2-enoyl-CoA. 2-Methylpropanoyl-CoA + Acceptor <=> 2-Methylprop-2-enoyl-CoA + Reduced acceptor (R02661, EC 1.3.8.1). Catalysed by butyryl-CoA dehydrogenase: HER32_08195.
* 2-Methylprop-2-enoyl-CoA <=> (S)-3-Hydroxyisobutyryl-CoA. 2-Methylprop-2-enoyl-CoA + H2O <=> (S)-3-Hydroxyisobutyryl-CoA (R04224, EC 4.2.1.17). Catalysed by enoyl-CoA hydratase: HER32_19265.
* (S)-Methylmalonate semialdehyde <=> Propanoyl-CoA. (S)-Methylmalonate semialdehyde + CoA + NAD+ <=> Propanoyl-CoA + CO2 + NADH + H+ (R00935, EC 1.2.1.27). Catalysed by malonate-semialdehyde dehydrogenase (acetylating) / methylmalonate-semialdehyde dehydrogenase: HER32_16325.
* (S)-Methylmalonate semialdehyde <=> Methylmalonate. (S)-Methylmalonate semialdehyde + NAD+ + H2O <=> Methylmalonate + NADH + H+ (R03869, EC 1.2.1.3). Catalysed by aldehyde dehydrogenase (NAD+): HER32_11635.
* Phenylpyruvate <=> 2-Hydroxyphenylacetate. Phenylpyruvate + Oxygen <=> 2-Hydroxyphenylacetate + CO2 (R01372, EC 1.13.11.27). Catalysed by 4-hydroxyphenylpyruvate dioxygenase: hppD.
* 2-Phenylacetamide <=> Phenylacetic acid. 2-Phenylacetamide + H2O <=> Phenylacetic acid + Ammonia (R02540, EC 3.5.1.4). Catalysed by amidase: HER32_04470.
* L-Phenylalanine <=> 2-Phenylacetamide. L-Phenylalanine + Oxygen <=> 2-Phenylacetamide + CO2 (R00698, EC 1.11.1.21). Catalysed by catalase-peroxidase: katG (HER32_17170).
* L-Phenylalanine <=> L-Tyrosine. Tetrahydrobiopterin + L-Phenylalanine + Oxygen <=> Dihydrobiopterin + L-Tyrosine + H2O (R01795, EC 1.14.16.1). Catalysed by phenylalanine-4-hydroxylase: HER32_18145.
* Mandelonitrile <=> Prunasin. Prunasin + H2O <=> Mandelonitrile + D-Glucose (R02558, EC 3.2.1.21). Catalysed by beta-glucosidase: HER32_02190, HER32_02550, HER32_04965; beta-glucosidase: HER32_01780.
* Prunasin <=> Amygdalin. Prunasin + D-Glucose <=> Amygdalin + H2O (R02985, EC 3.2.1.21). Catalysed by beta-glucosidase: HER32_02190, HER32_02550, HER32_04965; beta-glucosidase: HER32_01780.
* Quercetin <=> Isoquercitrin. Isoquercitrin + H2O <=> Quercetin + beta-D-Glucose (R13065, EC 3.2.1.21). Catalysed by beta-glucosidase: HER32_02190, HER32_02550, HER32_04965; beta-glucosidase: HER32_01780.
* 4-Coumaryl alcohol <=> p-Hydroxyphenyl lignin (R04007, EC 1.11.1.21). Catalysed by catalase-peroxidase: katG.
* Coniferyl alcohol <=> Guaiacyl lignin (R02596, EC 1.11.1.21). Catalysed by catalase-peroxidase: katG.
* Sinapyl alcohol <=> Syringyl lignin (R03919, EC 1.11.1.21). Catalysed by catalase-peroxidase: katG.
* Itaconate <=> Itaconyl-CoA. ATP + Itaconate + CoA <=> ADP + Orthophosphate + Itaconyl-CoA (R02404, EC 6.2.1.5). Catalysed by succinyl-CoA synthetase alpha subunit: sucD; succinyl-CoA synthetase beta subunit: sucC.
* 2-Aminomuconate <=> gamma-Oxalocrotonate. 2-Aminomuconate + H2O <=> gamma-Oxalocrotonate + Ammonia (R03887, EC 3.5.99.5). Catalysed by 2-aminomuconate deaminase: HER32_07450.
* Glycerone phosphate <=> Methylglyoxal. Glycerone phosphate <=> Methylglyoxal + Orthophosphate (R01016, EC 4.2.3.3). Catalysed by methylglyoxal synthase: HER32_04225.
* D-Ribulose 5-phosphate <=> D-Ribulose. ATP + D-Ribulose <=> ADP + D-Ribulose 5-phosphate (R01526, EC 2.7.1.16). Catalysed by L-ribulokinase: HER32_04260.
